One subsystem of Path2Models BMID000000141883, a genome-scale metabolic model of Verminephrobacter eiseniae (strain EF01-2): 13 reactions and 14 genes.
The model assigns no subsystems; reactions are grouped by the KEGG pathway of their KEGG reaction, so a group may be only a fragment of its pathway. Arrows are two-way because the pipeline did not curate directions.

- beta-D-fructofuranose 6-phosphate(2-) ⇌ alpha-D-glucose 6-phosphate(2-) in the intracellular. alpha-D-Glucose 6-phosphate ketol-isomerase (EC 5.3.1.9), encoded by VEIS_RS10180 or Veis_4222 or MetaCyc_GHY5_2102_MONOMER or MetaCyc_GHY5_4270_MONOMER.
- H(+) + alpha-D-glucose 6-phosphate(2-) + ADP ⇌ ATP + alpha-D-glucose in the intracellular. ATP:alpha-D-glucose 6-phosphotransferase (EC 2.7.1.1, 2.7.1.2), encoded by glk.
- H2O + D-glucoside ⇌ a primary alcohol + alpha-D-glucose in the intracellular. D-Glucoside glucohydrolase (EC 3.2.1.21), encoded by VEIS_RS04640.
- H2O + alpha-D-glucose 6-phosphate(2-) ⇌ phosphate + alpha-D-glucose in the intracellular. alpha-D-Glucose 6-phosphate phosphohydrolase (EC 3.1.3.9), encoded by glk.
- alpha-D-glucose 6-phosphate(2-) ⇌ alpha-D-glucose 1-phosphate(2-) in the intracellular. alpha-D-Glucose 1-phosphate 1,6-phosphomutase (EC 5.4.2.10, 5.4.2.2, 5.4.2.5, 5.4.2.6, 5.4.2.8), encoded by MetaCyc_GHY5_2587_MONOMER.
- H(+) + diphosphate(3-) + UDP-D-glucose(2-) ⇌ H(+) + UTP (3-) + alpha-D-glucose 1-phosphate(2-) in the intracellular. UTP:alpha-D-glucose-1-phosphate uridylyltransferase (EC 2.7.7.9), encoded by galU or MetaCyc_GHY5_1044_MONOMER.
- H(+) + diphosphate(3-) + CDP-D-glucose(2-) ⇌ H(+) + CTP(3-) + alpha-D-glucose 1-phosphate(2-) in the intracellular. CTP:alpha-D-glucose-1-phosphate cytidylyltransferase (EC 2.7.7.33), encoded by rfbF or MetaCyc_GHY5_4472_MONOMER.
- H(+) + UDP + alpha,alpha-trehalose 6-phosphate(2-) ⇌ alpha-D-glucose 6-phosphate(2-) + UDP-D-glucose(2-) in the intracellular. UDPglucose:D-glucose-6-phosphate 1-alpha-D-glucosyltransferase (EC 2.4.1.15), encoded by MetaCyc_GHY5_1480_MONOMER.
- H(+) + ADP + beta-D-fructofuranose 6-phosphate(2-) ⇌ beta-D-fructofuranose + ATP in the intracellular. ATP:D-fructose 6-phosphotransferase (EC 2.7.1.1, 2.7.1.4), encoded by VEIS_RS02650.
- H2O + cellobiose ⇌ 2 beta-D-glucose in the intracellular. cellobiose glucohydrolase (EC 3.2.1.21), encoded by VEIS_RS04640.
- H2O + Cellulose ⇌ beta-D-glucose + Cellulose in the intracellular. 1,4-beta-D-Glucan glucohydrolase (EC 3.2.1.21), encoded by VEIS_RS04640.
- H2O + alpha,alpha-trehalose 6-phosphate(2-) ⇌ alpha,alpha-trehalose + phosphate in the intracellular. Trehalose-6-phosphate phosphohydrolase (EC 3.1.3.12), encoded by otsB or MetaCyc_GHY5_1480_MONOMER.
- beta-D-glucose 1-phosphate(2-) ⇌ beta-D-glucose 6-phosphate(2-) in the intracellular. beta-D-Glucose 1-phosphate 1,6-phosphomutase (EC 5.4.2.6), no gene assigned.

Genes: VEIS_RS10180, Veis_4222, MetaCyc_GHY5_2102_MONOMER, MetaCyc_GHY5_4270_MONOMER, glk, galU, MetaCyc_GHY5_1044_MONOMER, VEIS_RS02650, VEIS_RS04640, rfbF, MetaCyc_GHY5_4472_MONOMER, otsB, MetaCyc_GHY5_1480_MONOMER, MetaCyc_GHY5_2587_MONOMER

Subsystem: Starch and sucrose metabolism